Cardiolipin Biosynthesis CL(16:1(9Z)/22:5(4Z,7Z,10Z,13Z,16Z)/14:0/18:2(9Z,12Z)) (SMP0211351)

Organism: Homo sapiens
Category: Metabolite Pathway / Metabolic

Summary
Cardiolipin (CL) is an important component of the inner mitochondrial membrane where it constitutes about 20% of the total lipid composition. It is essential for the optimal function of numerous enzymes that are involved in mitochondrial energy metabolism (Wikipedia). Cardiolipin biosynthesis occurs mainly in the mitochondria, but there also exists an alternative synthesis route for CDP-diacylglycerol that takes place in the endoplasmic reticulum. This second route may supplement this pathway. All membrane-localized enzymes are coloured dark green in the image. First, dihydroxyacetone phosphate (or glycerone phosphate) from glycolysis is used by the cytosolic enzyme glycerol-3-phosphate dehydrogenase [NAD(+)] to synthesize sn-glycerol 3-phosphate. Second, the mitochondrial outer membrane enzyme glycerol-3-phosphate acyltransferase esterifies an acyl-group to the sn-1 position of sn-glycerol 3-phosphate to form 1-acyl-sn-glycerol 3-phosphate (lysophosphatidic acid or LPA). Third, the enzyme 1-acyl-sn-glycerol-3-phosphate acyltransferase converts LPA into phosphatidic acid (PA or 1,2-diacyl-sn-glycerol 3-phosphate) by esterifying an acyl-group to the sn-2 position of the glycerol backbone. PA is then transferred to the inner mitochondrial membrane to continue cardiolipin synthesis. Fourth, magnesium-dependent phosphatidate cytidylyltransferase catalyzes the conversion of PA into CDP-diacylglycerol. Fifth, CDP-diacylglycerol--glycerol-3-phosphate 3-phosphatidyltransferase synthesizes phosphatidylglycerophosphate (PGP). Sixth, phosphatidylglycerophosphatase and protein-tyrosine phosphatase dephosphorylates PGP to form phosphatidylglycerol (PG). Last, cardiolipin synthase catalyzes the synthesis of cardiolipin by transferring a phosphatidyl group from a second CDP-diacylglycerol to PG. It requires a divalent metal cation cofactor.

Reactions among these elements
1. Dihydroxyacetone phosphate + NADH => Glycerol 3-phosphate + NAD; catalyst: Glycerol-3-phosphate dehydrogenase [NAD(+)], cytoplasmic (GPD1)
2. LysoPA(16:1(9Z)/0:0) + Osbondoyl-CoA => PA(16:1(9Z)/22:5(4Z,7Z,10Z,13Z,16Z)) + Coenzyme A; catalyst: 1-Acyl-sn-glycerol-3-phosphate acyltransferase epsilon (AGPAT5)
3. Cytidine triphosphate + PA(16:1(9Z)/22:5(4Z,7Z,10Z,13Z,16Z)) => Pyrophosphate + CDP-DG(16:1(9Z)/22:5(4Z,7Z,10Z,13Z,16Z)); catalyst: Phosphatidate cytidylyltransferase 2 (CDS2)
4. CDP-DG(16:1(9Z)/22:5(4Z,7Z,10Z,13Z,16Z)) + Glycerol 3-phosphate => PGP(16:1(9Z)/22:5(4Z,7Z,10Z,13Z,16Z)) + Cytidine monophosphate; catalyst: CDP-diacylglycerol--glycerol-3-phosphate 3-phosphatidyltransferase, mitochondrial (PGS1)

Proteins
Glycerol-3-phosphate dehydrogenase [NAD(+)], cytoplasmic (GPD1, P21695); 1-Acyl-sn-glycerol-3-phosphate acyltransferase epsilon (AGPAT5, Q9NUQ2); Phosphatidate cytidylyltransferase 2 (CDS2, O95674); CDP-diacylglycerol--glycerol-3-phosphate 3-phosphatidyltransferase, mitochondrial (PGS1, Q32NB8); Phosphatidylglycerophosphatase and protein-tyrosine phosphatase 1 (PTPMT1, Q8WUK0); Cardiolipin synthase (CRLS1, Q9UJA2); Glycerol-3-phosphate acyltransferase

Genes in the diagram
GPAM

Metabolites
CDP-DG(14:0/18:2(9Z,12Z)); CDP-DG(16:1(9Z)/22:5(4Z,7Z,10Z,13Z,16Z)); Coenzyme A; Cytidine monophosphate; Cytidine triphosphate; Dihydroxyacetone phosphate; Glycerol 3-phosphate; Hydrogen Ion; LysoPA(16:1(9Z)/0:0); NAD; NADH; Osbondoyl-CoA; PA(16:1(9Z)/22:5(4Z,7Z,10Z,13Z,16Z)); PG(16:0/16:0); PGP(16:1(9Z)/22:5(4Z,7Z,10Z,13Z,16Z)); Phosphate; Pyrophosphate; Water

References
PMID 16678169, PMID 21173190, PMID 22409430, PMID 18238778, PMID 24549054, PMID 7772607, PMID 14702039, PMID 17974005